One subsystem of ecModel (SysBioChalmers/EnzymeConstrained_humanModels), a genome-scale metabolic model of Homo sapiens: 78 reactions and 11 genes.

1. (arm)
   linoleoyl-CoA + O2 => pmet_HMR_3301  (peroxisome)
   Genes: ACOX3 or ACOX1

2. (No1)
   12.8601 prot_O15254 [extracellular] + pmet_HMR_3301 [peroxisome] => H2O2 [peroxisome] + trans,cis,cis-2,9,12-octadecatrienoyl-CoA [peroxisome]
   Genes: ACOX3

3. (arm)
   H2O + trans,cis,cis-2,9,12-octadecatrienoyl-CoA => pmet_HMR_3302  (peroxisome)
   Genes: HADHA or EHHADH or ECI1 or ECI2

4. (No1)
   2.3837e-06 prot_P40939 [extracellular] + pmet_HMR_3302 [peroxisome] => (3S)-3-hydroxylinoleoyl-CoA [peroxisome]
   Genes: HADHA

5. (arm)
   (3S)-3-hydroxylinoleoyl-CoA + NAD+ => pmet_HMR_3304  (peroxisome)
   Genes: ACAA1 or EHHADH or HSD17B4

6. (No1)
   1.8769e-05 prot_P09110 [extracellular] + pmet_HMR_3304 [peroxisome] => 3-oxolinoleoyl-CoA [peroxisome] + H+ [peroxisome] + NADH [peroxisome]
   Genes: ACAA1

7. (arm)
   3-oxolinoleoyl-CoA + CoA => pmet_HMR_3305  (peroxisome)
   Genes: ACAA1 or MYO5B

8. (No1)
   1.8769e-05 prot_P09110 [extracellular] + pmet_HMR_3305 [peroxisome] => acetyl-CoA [peroxisome] + cis,cis-palmito-7,10-dienoyl-CoA [peroxisome]
   Genes: ACAA1

9. (arm)
   cis,cis-palmito-7,10-dienoyl-CoA + O2 => pmet_HMR_3306  (peroxisome)
   Genes: ACOX3 or ACOX1

10. (No1)
   12.8601 prot_O15254 [extracellular] + pmet_HMR_3306 [peroxisome] => H2O2 [peroxisome] + trans,cis,cis-2,7,10-hexadecatrienoyl-CoA [peroxisome]
   Genes: ACOX3

11. (arm)
   H2O + trans,cis,cis-2,7,10-hexadecatrienoyl-CoA => pmet_HMR_3307  (peroxisome)
   Genes: HADHA or EHHADH or ECI1 or ECI2

12. (No1)
   2.3837e-06 prot_P40939 [extracellular] + pmet_HMR_3307 [peroxisome] => (3S)-3-hydroxy-cis,cis-palmito-7,10-dienoyl-CoA [peroxisome]
   Genes: HADHA

13. (arm)
   (3S)-3-hydroxy-cis,cis-palmito-7,10-dienoyl-CoA + NAD+ => pmet_HMR_3309  (peroxisome)
   Genes: ACAA1 or EHHADH or HSD17B4

14. (No1)
   1.8769e-05 prot_P09110 [extracellular] + pmet_HMR_3309 [peroxisome] => 3-oxo-cis,cis-7,10-hexadecadienoyl-CoA [peroxisome] + H+ [peroxisome] + NADH [peroxisome]
   Genes: ACAA1

15. (arm)
   3-oxo-cis,cis-7,10-hexadecadienoyl-CoA + CoA => pmet_HMR_3310  (peroxisome)
   Genes: ACAA1 or MYO5B

16. (No1)
   1.8769e-05 prot_P09110 [extracellular] + pmet_HMR_3310 [peroxisome] => acetyl-CoA [peroxisome] + cis,cis-myristo-5,8-dienoyl-CoA [peroxisome]
   Genes: ACAA1

17. (arm)
   cis,cis-myristo-5,8-dienoyl-CoA + O2 => pmet_HMR_3311  (peroxisome)
   Genes: ACOX3 or ACOX1

18. (No1)
   12.8601 prot_O15254 [extracellular] + pmet_HMR_3311 [peroxisome] => H2O2 [peroxisome] + trans-2-cis,cis-5,8-tetradecatrienoyl-CoA [peroxisome]
   Genes: ACOX3

19. (arm)
   H2O + trans-2-cis,cis-5,8-tetradecatrienoyl-CoA => pmet_HMR_3312  (peroxisome)
   Genes: HADHA or EHHADH or ECI1 or ECI2

20. (No1)
   2.3837e-06 prot_P40939 [extracellular] + pmet_HMR_3312 [peroxisome] => 3(S)-hydroxy-(5Z,8Z)-tetradecadienoyl-CoA [peroxisome]
   Genes: HADHA

21. (arm)
   3(S)-hydroxy-(5Z,8Z)-tetradecadienoyl-CoA + NAD+ => pmet_HMR_3314  (peroxisome)
   Genes: ACAA1 or EHHADH or HSD17B4

22. (No1)
   1.8769e-05 prot_P09110 [extracellular] + pmet_HMR_3314 [peroxisome] => 3-oxo-cis,cis-5,8-tetradecadienoyl-CoA [peroxisome] + H+ [peroxisome] + NADH [peroxisome]
   Genes: ACAA1

23. (arm)
   3-oxo-cis,cis-5,8-tetradecadienoyl-CoA + CoA => pmet_HMR_3315  (peroxisome)
   Genes: ACAA1 or MYO5B

24. (No1)
   1.8769e-05 prot_P09110 [extracellular] + pmet_HMR_3315 [peroxisome] => acetyl-CoA [peroxisome] + cis,cis-3,6-dodecadienoyl-CoA [peroxisome]
   Genes: ACAA1

25. (arm)
   cis,cis-3,6-dodecadienoyl-CoA + O2 => pmet_HMR_3316  (peroxisome)
   Genes: HADHA or EHHADH or ECI1 or ECI2

26. (No1)
   2.3837e-06 prot_P40939 [extracellular] + pmet_HMR_3316 [peroxisome] => H2O2 [peroxisome] + trans,cis-lauro-2,6-dienoyl-CoA [peroxisome]
   Genes: HADHA

27. (arm)
   H2O + trans,cis-lauro-2,6-dienoyl-CoA => pmet_HMR_3317  (peroxisome)
   Genes: HADHA or EHHADH or ECI1 or ECI2

28. (No1)
   2.3837e-06 prot_P40939 [extracellular] + pmet_HMR_3317 [peroxisome] => (3S)-3-hydroxydodec-cis-6-enoyl-CoA [peroxisome]
   Genes: HADHA

29. (arm)
   (3S)-3-hydroxydodec-cis-6-enoyl-CoA + NAD+ => pmet_HMR_3319  (peroxisome)
   Genes: ACAA1 or EHHADH or HSD17B4

30. (No1)
   1.8769e-05 prot_P09110 [extracellular] + pmet_HMR_3319 [peroxisome] => 3-oxolaur-6-cis-enoyl-CoA [peroxisome] + H+ [peroxisome] + NADH [peroxisome]
   Genes: ACAA1

31. (arm)
   3-oxolaur-6-cis-enoyl-CoA + CoA => pmet_HMR_3320  (peroxisome)
   Genes: ACAA1 or MYO5B

32. (No1)
   1.8769e-05 prot_P09110 [extracellular] + pmet_HMR_3320 [peroxisome] => 4-cis-decenoyl-CoA [peroxisome] + acetyl-CoA [peroxisome]
   Genes: ACAA1

33. (arm)
   4-cis-decenoyl-CoA => pmet_HMR_3321  (peroxisome)
   Genes: ACOX3 or ACOX1

34. (No1)
   12.8601 prot_O15254 [extracellular] + pmet_HMR_3321 [peroxisome] => 2-trans-4-cis-decadienoyl-CoA [peroxisome] + 2 H+ [peroxisome]
   Genes: ACOX3

35. (arm)
   2-trans-4-cis-decadienoyl-CoA + NAD+ => pmet_HMR_3322  (peroxisome)
   Genes: DECR1 or DECR2

36. (No1)
   6.4094e-05 prot_Q16698 [extracellular] + pmet_HMR_3322 [peroxisome] => H+ [peroxisome] + NADH [peroxisome] + trans-3-decenoyl-CoA [peroxisome]
   Genes: DECR1

37. (reversible) (arm)
   trans-3-decenoyl-CoA => pmet_HMR_3323_REV  (peroxisome)
   Genes: HADHA or EHHADH or ECI1 or ECI2

38. (reversible) (No1)
   2.3837e-06 prot_P40939 [extracellular] + pmet_HMR_3323_REV [peroxisome] => (2E)-decenoyl-CoA [peroxisome]
   Genes: HADHA

39. (arm)
   (2E)-decenoyl-CoA => pmet_HMR_3323  (peroxisome)
   Genes: HADHA or EHHADH or ECI1 or ECI2

40. (No1)
   2.3837e-06 prot_P40939 [extracellular] + pmet_HMR_3323 [peroxisome] => trans-3-decenoyl-CoA [peroxisome]
   Genes: HADHA

41. (No2)
   1.5288e-07 prot_Q08426 [extracellular] + pmet_HMR_3323 [peroxisome] => trans-3-decenoyl-CoA [peroxisome]
   Genes: EHHADH

42. (No3)
   1.0175e-05 prot_P42126 [extracellular] + pmet_HMR_3323 [peroxisome] => trans-3-decenoyl-CoA [peroxisome]
   Genes: ECI1

43. (No4)
   1.0175e-05 prot_O75521 [extracellular] + pmet_HMR_3323 [peroxisome] => trans-3-decenoyl-CoA [peroxisome]
   Genes: ECI2

44. (reversible) (No2)
   1.5288e-07 prot_Q08426 [extracellular] + pmet_HMR_3323_REV [peroxisome] => (2E)-decenoyl-CoA [peroxisome]
   Genes: EHHADH

45. (reversible) (No3)
   1.0175e-05 prot_P42126 [extracellular] + pmet_HMR_3323_REV [peroxisome] => (2E)-decenoyl-CoA [peroxisome]
   Genes: ECI1

46. (reversible) (No4)
   1.0175e-05 prot_O75521 [extracellular] + pmet_HMR_3323_REV [peroxisome] => (2E)-decenoyl-CoA [peroxisome]
   Genes: ECI2

47. (No2)
   6.4094e-05 prot_Q9NUI1 [extracellular] + pmet_HMR_3322 [peroxisome] => H+ [peroxisome] + NADH [peroxisome] + trans-3-decenoyl-CoA [peroxisome]
   Genes: DECR2

48. (No2)
   12.8601 prot_Q15067 [extracellular] + pmet_HMR_3321 [peroxisome] => 2-trans-4-cis-decadienoyl-CoA [peroxisome] + 2 H+ [peroxisome]
   Genes: ACOX1

49. (No2)
   1.8769e-05 prot_Q9ULV0 [extracellular] + pmet_HMR_3320 [peroxisome] => 4-cis-decenoyl-CoA [peroxisome] + acetyl-CoA [peroxisome]
   Genes: MYO5B

50. (No2)
   1.5288e-07 prot_Q08426 [extracellular] + pmet_HMR_3319 [peroxisome] => 3-oxolaur-6-cis-enoyl-CoA [peroxisome] + H+ [peroxisome] + NADH [peroxisome]
   Genes: EHHADH

51. (No3)
   1.4172e-06 prot_P51659 [extracellular] + pmet_HMR_3319 [peroxisome] => 3-oxolaur-6-cis-enoyl-CoA [peroxisome] + H+ [peroxisome] + NADH [peroxisome]
   Genes: HSD17B4

52. (No2)
   1.5288e-07 prot_Q08426 [extracellular] + pmet_HMR_3317 [peroxisome] => (3S)-3-hydroxydodec-cis-6-enoyl-CoA [peroxisome]
   Genes: EHHADH

53. (No3)
   1.0175e-05 prot_P42126 [extracellular] + pmet_HMR_3317 [peroxisome] => (3S)-3-hydroxydodec-cis-6-enoyl-CoA [peroxisome]
   Genes: ECI1

54. (No4)
   1.0175e-05 prot_O75521 [extracellular] + pmet_HMR_3317 [peroxisome] => (3S)-3-hydroxydodec-cis-6-enoyl-CoA [peroxisome]
   Genes: ECI2

55. (No2)
   1.5288e-07 prot_Q08426 [extracellular] + pmet_HMR_3316 [peroxisome] => H2O2 [peroxisome] + trans,cis-lauro-2,6-dienoyl-CoA [peroxisome]
   Genes: EHHADH

56. (No3)
   1.0175e-05 prot_P42126 [extracellular] + pmet_HMR_3316 [peroxisome] => H2O2 [peroxisome] + trans,cis-lauro-2,6-dienoyl-CoA [peroxisome]
   Genes: ECI1

57. (No4)
   1.0175e-05 prot_O75521 [extracellular] + pmet_HMR_3316 [peroxisome] => H2O2 [peroxisome] + trans,cis-lauro-2,6-dienoyl-CoA [peroxisome]
   Genes: ECI2

58. (No2)
   1.8769e-05 prot_Q9ULV0 [extracellular] + pmet_HMR_3315 [peroxisome] => acetyl-CoA [peroxisome] + cis,cis-3,6-dodecadienoyl-CoA [peroxisome]
   Genes: MYO5B

59. (No2)
   1.5288e-07 prot_Q08426 [extracellular] + pmet_HMR_3314 [peroxisome] => 3-oxo-cis,cis-5,8-tetradecadienoyl-CoA [peroxisome] + H+ [peroxisome] + NADH [peroxisome]
   Genes: EHHADH

60. (No3)
   1.4172e-06 prot_P51659 [extracellular] + pmet_HMR_3314 [peroxisome] => 3-oxo-cis,cis-5,8-tetradecadienoyl-CoA [peroxisome] + H+ [peroxisome] + NADH [peroxisome]
   Genes: HSD17B4

61. (No2)
   1.5288e-07 prot_Q08426 [extracellular] + pmet_HMR_3312 [peroxisome] => 3(S)-hydroxy-(5Z,8Z)-tetradecadienoyl-CoA [peroxisome]
   Genes: EHHADH

62. (No3)
   1.0175e-05 prot_P42126 [extracellular] + pmet_HMR_3312 [peroxisome] => 3(S)-hydroxy-(5Z,8Z)-tetradecadienoyl-CoA [peroxisome]
   Genes: ECI1

63. (No4)
   1.0175e-05 prot_O75521 [extracellular] + pmet_HMR_3312 [peroxisome] => 3(S)-hydroxy-(5Z,8Z)-tetradecadienoyl-CoA [peroxisome]
   Genes: ECI2

64. (No2)
   12.8601 prot_Q15067 [extracellular] + pmet_HMR_3311 [peroxisome] => H2O2 [peroxisome] + trans-2-cis,cis-5,8-tetradecatrienoyl-CoA [peroxisome]
   Genes: ACOX1

65. (No2)
   1.8769e-05 prot_Q9ULV0 [extracellular] + pmet_HMR_3310 [peroxisome] => acetyl-CoA [peroxisome] + cis,cis-myristo-5,8-dienoyl-CoA [peroxisome]
   Genes: MYO5B

66. (No2)
   1.5288e-07 prot_Q08426 [extracellular] + pmet_HMR_3309 [peroxisome] => 3-oxo-cis,cis-7,10-hexadecadienoyl-CoA [peroxisome] + H+ [peroxisome] + NADH [peroxisome]
   Genes: EHHADH

67. (No3)
   1.4172e-06 prot_P51659 [extracellular] + pmet_HMR_3309 [peroxisome] => 3-oxo-cis,cis-7,10-hexadecadienoyl-CoA [peroxisome] + H+ [peroxisome] + NADH [peroxisome]
   Genes: HSD17B4

68. (No2)
   1.5288e-07 prot_Q08426 [extracellular] + pmet_HMR_3307 [peroxisome] => (3S)-3-hydroxy-cis,cis-palmito-7,10-dienoyl-CoA [peroxisome]
   Genes: EHHADH

69. (No3)
   1.0175e-05 prot_P42126 [extracellular] + pmet_HMR_3307 [peroxisome] => (3S)-3-hydroxy-cis,cis-palmito-7,10-dienoyl-CoA [peroxisome]
   Genes: ECI1

70. (No4)
   1.0175e-05 prot_O75521 [extracellular] + pmet_HMR_3307 [peroxisome] => (3S)-3-hydroxy-cis,cis-palmito-7,10-dienoyl-CoA [peroxisome]
   Genes: ECI2

71. (No2)
   12.8601 prot_Q15067 [extracellular] + pmet_HMR_3306 [peroxisome] => H2O2 [peroxisome] + trans,cis,cis-2,7,10-hexadecatrienoyl-CoA [peroxisome]
   Genes: ACOX1

72. (No2)
   1.8769e-05 prot_Q9ULV0 [extracellular] + pmet_HMR_3305 [peroxisome] => acetyl-CoA [peroxisome] + cis,cis-palmito-7,10-dienoyl-CoA [peroxisome]
   Genes: MYO5B

73. (No2)
   1.5288e-07 prot_Q08426 [extracellular] + pmet_HMR_3304 [peroxisome] => 3-oxolinoleoyl-CoA [peroxisome] + H+ [peroxisome] + NADH [peroxisome]
   Genes: EHHADH

74. (No3)
   1.4172e-06 prot_P51659 [extracellular] + pmet_HMR_3304 [peroxisome] => 3-oxolinoleoyl-CoA [peroxisome] + H+ [peroxisome] + NADH [peroxisome]
   Genes: HSD17B4

75. (No2)
   1.5288e-07 prot_Q08426 [extracellular] + pmet_HMR_3302 [peroxisome] => (3S)-3-hydroxylinoleoyl-CoA [peroxisome]
   Genes: EHHADH

76. (No3)
   1.0175e-05 prot_P42126 [extracellular] + pmet_HMR_3302 [peroxisome] => (3S)-3-hydroxylinoleoyl-CoA [peroxisome]
   Genes: ECI1

77. (No4)
   1.0175e-05 prot_O75521 [extracellular] + pmet_HMR_3302 [peroxisome] => (3S)-3-hydroxylinoleoyl-CoA [peroxisome]
   Genes: ECI2

78. (No2)
   12.8601 prot_Q15067 [extracellular] + pmet_HMR_3301 [peroxisome] => H2O2 [peroxisome] + trans,cis,cis-2,9,12-octadecatrienoyl-CoA [peroxisome]
   Genes: ACOX1

Subsystem: Beta oxidation of di-unsaturated fatty acids (n-6) (peroxisomal)